Cardiolipin Biosynthesis CL(10:0/i-14:0/15:0/a-25:0) (SMP0181048, PW182740)

Organism: Homo sapiens
Category: Metabolic

Description:
Cardiolipin (CL) is an important component of the inner mitochondrial membrane where it constitutes about 20% of the total lipid composition. It is essential for the optimal function of numerous enzymes that are involved in mitochondrial energy metabolism (Wikipedia). Cardiolipin biosynthesis occurs mainly in the mitochondria, but there also exists an alternative synthesis route for CDP-diacylglycerol that takes place in the endoplasmic reticulum. This second route may supplement this pathway. All membrane-localized enzymes are coloured dark green in the image. First, dihydroxyacetone phosphate (or glycerone phosphate) from glycolysis is used by the cytosolic enzyme glycerol-3-phosphate dehydrogenase [NAD(+)] to synthesize sn-glycerol 3-phosphate. Second, the mitochondrial outer membrane enzyme glycerol-3-phosphate acyltransferase esterifies an acyl-group to the sn-1 position of sn-glycerol 3-phosphate to form 1-acyl-sn-glycerol 3-phosphate (lysophosphatidic acid or LPA). Third, the enzyme 1-acyl-sn-glycerol-3-phosphate acyltransferase converts LPA into phosphatidic acid (PA or 1,2-diacyl-sn-glycerol 3-phosphate) by esterifying an acyl-group to the sn-2 position of the glycerol backbone. PA is then transferred to the inner mitochondrial membrane to continue cardiolipin synthesis. Fourth, magnesium-dependent phosphatidate cytidylyltransferase catalyzes the conversion of PA into CDP-diacylglycerol. Fifth, CDP-diacylglycerol--glycerol-3-phosphate 3-phosphatidyltransferase synthesizes phosphatidylglycerophosphate (PGP). Sixth, phosphatidylglycerophosphatase and protein-tyrosine phosphatase dephosphorylates PGP to form phosphatidylglycerol (PG). Last, cardiolipin synthase catalyzes the synthesis of cardiolipin by transferring a phosphatidyl group from a second CDP-diacylglycerol to PG. It requires a divalent metal cation cofactor.

References:
PMID 16678169, PMID 21173190, PMID 22409430, PMID 18238778, PMID 16460752, PMID 24549054, PMID 7772607, PMID 14702039, PMID 17974005